Xylan Metabolism in an organism or community that the file does not name
Subsystem of NL_bin_34_pep (JianfengLiu1/Biohydrogen_GEMs_iMeta), a genome-scale metabolic model of an organism or community that the file does not name. It holds 5 reactions and 4 genes.
The model file names no subsystems; reactions are grouped by the subsystem or pathway that their identifiers have in BiGG, VMH, KEGG or MetaCyc, so a group may be only a fragment of its pathway.

reaction | equation | compartment | EC | gene rule | PMID
Alpha-glucuronidase, de-branching xylan | H2O + Xylan (4 backbone units, 1 glcur side chain) <-> D-Glucuronate + Xylotetraose | cytosol | - | NL_bin_34_GM000264 | -
Exo-xylosidase | 3 H2O + Xylotetraose <-> 4 D-Xylose | cytosol | - | NL_bin_34_GM000563 or NL_bin_34_GM001945 | -
Exo-xylosidase | 2 H2O + Xylotriose <-> 3 D-Xylose | cytosol | - | NL_bin_34_GM000563 or NL_bin_34_GM001945 | -
Exo-xylosidase | H2O + Xylobiose <-> 2 D-Xylose | cytosol | - | NL_bin_34_GM000563 or NL_bin_34_GM001945 | -
Xylanase (endo-acting) (extracellular) | H2O + Xylan (8 backbone units, 2 glcur side chain) -> 2 Xylan (4 backbone units, 1 glcur side chain) | extracellular space | - | NL_bin_34_GM001920 | -